A KEGG organism pathway
Organism: Streptococcus thermophilus CNRZ1066 (Prokaryotes > Bacteria > Bacilli > Streptococcus)
Derived from the reference map by orthology, which does not show that the pathway is active here.

Reactions:
  1-Acyl-sn-glycerol 3-phosphate => Phosphatidate. Phosphatidate + CoA <=> 1-Acyl-sn-glycerol 3-phosphate + Acyl-CoA (R02241, EC 2.3.1.51). Catalysed by 1-acyl-sn-glycerol-3-phosphate acyltransferase: str1563.
  Acyl phosphate + sn-Glycerol 3-phosphate => 1-Acyl-sn-glycerol 3-phosphate. Acyl phosphate + sn-Glycerol 3-phosphate <=> 1-Acyl-sn-glycerol 3-phosphate + Orthophosphate (R12241, EC 2.3.1.275). Catalysed by acyl phosphate:glycerol-3-phosphate acyltransferase: str0587.
  1,2-Diacyl-sn-glycerol => Phosphatidate. ATP + 1,2-Diacyl-sn-glycerol <=> ADP + Phosphatidate (R02240, EC 2.7.1.107). Catalysed by diacylglycerol kinase (ATP): str1553.
  Diglucosyldiacylglycerol => Glycerophosphoglycoglycerolipid. Phosphatidylglycerol + Diglucosyldiacylglycerol <=> 1,2-Diacyl-sn-glycerol + Glycerophosphoglycoglycerolipid (R05081, EC 2.7.8.20). Catalysed by lipoteichoic acid synthase: str0636.
  1,2-Diacyl-sn-glycerol => 1,2-Diacyl-3-alpha-D-glucosyl-sn-glycerol. UDP-glucose + 1,2-Diacyl-sn-glycerol <=> UDP + 1,2-Diacyl-3-alpha-D-glucosyl-sn-glycerol (R10850, EC 2.4.1.337). Catalysed by 1,2-diacylglycerol 3-alpha-glucosyltransferase: str0570.
  1,2-Diacyl-3-alpha-D-glucosyl-sn-glycerol => alpha-Kojibiosyldiacylglycerol. UDP-glucose + 1,2-Diacyl-3-alpha-D-glucosyl-sn-glycerol <=> UDP + alpha-Kojibiosyldiacylglycerol (R05164, EC 2.4.1.208). Catalysed by 1,2-diacylglycerol-3-alpha-glucose alpha-1,2-glucosyltransferase: str0569.
  alpha-Kojibiosyldiacylglycerol => Glycerophosphoglycoglycerolipid. Phosphatidylglycerol + alpha-Kojibiosyldiacylglycerol <=> 1,2-Diacyl-sn-glycerol + Glycerophosphoglycoglycerolipid (R10849, EC 2.7.8.20). Catalysed by lipoteichoic acid synthase: str0636.
  D-Glycerate => 2-Phospho-D-glycerate. D-Glycerate + ATP <=> 2-Phospho-D-glycerate + ADP (R08572, EC 2.7.1.165). Catalysed by glycerate 2-kinase: grk (str0633).
  Acyl-[acyl-carrier protein] => Acyl phosphate. Acyl-[acyl-carrier protein] + Orthophosphate <=> Acyl phosphate + Acyl-carrier protein (R12240, EC 2.3.1.274). Catalysed by phosphate acyltransferase: plsX (str0028).

The pathway described above: Glycerolipid metabolism - Streptococcus thermophilus CNRZ1066
KEGG pathway stc00561
Class: Metabolism > Lipid metabolism
